A KEGG organism pathway
Organism: Ricinus communis (castor bean) (Eukaryotes > Plants > Eudicots > Spurge family) (part 8 of 13)
Derived from the reference map by orthology, which does not show that the pathway is active here.

Further reactions
- 1D-myo-Inositol 1,3,4-trisphosphate <=> D-myo-Inositol 3,4-bisphosphate. 1D-myo-Inositol 1,3,4-trisphosphate + H2O <=> D-myo-Inositol 3,4-bisphosphate + Orthophosphate (R03427, EC 3.1.3.57). Catalysed by 3'(2'), 5'-bisphosphate nucleotidase / inositol polyphosphate 1-phosphatase: 107261021.
- 1D-myo-Inositol 3-phosphate <=> myo-Inositol. 1D-myo-Inositol 3-phosphate + H2O <=> myo-Inositol + Orthophosphate (R01187, EC 3.1.3.25). Catalysed by myo-inositol-1(or 4)-monophosphatase: 8259824; inositol-phosphate phosphatase / L-galactose 1-phosphate phosphatase: 8285763; inositol-phosphate phosphatase / L-galactose 1-phosphate phosphatase / histidinol-phosphatase: 8284328.
- L-Arginine <=> Agmatine. L-Arginine <=> Agmatine + CO2 (R00566, EC 4.1.1.19). Catalysed by arginine decarboxylase: 8284381.
- N4-Acetylaminobutanal <=> 4-Acetamidobutanoate. N4-Acetylaminobutanal + NAD+ + H2O <=> 4-Acetamidobutanoate + NADH + H+ (R05050, EC 1.2.1.3). Catalysed by aldehyde dehydrogenase (NAD+): 107262387, 8277775, 8282568, 8282865, 8289031; aldehyde dehydrogenase family 7 member A1: 8259358.
- 5-Hydroxy-L-tryptophan <=> Serotonin. 5-Hydroxy-L-tryptophan <=> Serotonin + CO2 (R02701, EC 4.1.1.28). Catalysed by aromatic-L-amino-acid/L-tryptophan decarboxylase: 8266698, 8277124.
- 3,4-Dihydroxy-L-phenylalanine <=> Dopamine. 3,4-Dihydroxy-L-phenylalanine <=> Dopamine + CO2 (R02080, EC 4.1.1.28). Catalysed by aromatic-L-amino-acid/L-tryptophan decarboxylase: 8266698, 8277124.
- Adenylyl sulfate <=> 3'-Phosphoadenylyl sulfate. ATP + Adenylyl sulfate <=> ADP + 3'-Phosphoadenylyl sulfate (R00509, EC 2.7.1.25). Catalysed by adenylylsulfate kinase: 8262311, 8276504, 8283366; 3'-phosphoadenosine 5'-phosphosulfate synthase: 8274640, 8280214.
- 2,5-Dioxopentanoate <=> 2-Oxoglutarate. 2,5-Dioxopentanoate + NADP+ + H2O <=> 2-Oxoglutarate + NADPH + H+ (R00264, EC 1.2.1.3). Catalysed by aldehyde dehydrogenase (NAD+): 107262387, 8277775, 8282568, 8282865, 8289031.
- GMP <=> Guanosine. GMP + H2O <=> Guanosine + Orthophosphate (R01227, EC 3.1.3.5). Catalysed by 5'/3'-nucleotidase: 8272562, 8280933, 8284711.
- Canthaxanthin <=> Phoenicoxanthin. Canthaxanthin + 2 Reduced ferredoxin + H+ + Oxygen <=> Phoenicoxanthin + 2 Oxidized ferredoxin + H2O (R07568, EC 1.14.15.24). Catalysed by beta-carotene 3-hydroxylase: 8277101, 8287423.
- Phoenicoxanthin <=> Astaxanthin. Phoenicoxanthin + 2 Reduced ferredoxin + H+ + Oxygen <=> Astaxanthin + 2 Oxidized ferredoxin + H2O (R07572, EC 1.14.15.24). Catalysed by beta-carotene 3-hydroxylase: 8277101, 8287423.
- L-Arogenate <=> L-Tyrosine. L-Arogenate + NADP+ <=> L-Tyrosine + CO2 + NADPH + H+ (R00733, EC 1.3.1.78). Catalysed by arogenate dehydrogenase (NADP+), plant: 107261139, 8259490, 8263848.
- alpha-D-Glucose 6-phosphate <=> D-Glucose 1-phosphate. D-Glucose 1-phosphate <=> alpha-D-Glucose 6-phosphate (R00959, EC 5.4.2.2). Catalysed by phosphoglucomutase: 8258327, 8279627.
- Phosphatidyl-N-methylethanolamine <=> Phosphatidyl-N-dimethylethanolamine. S-Adenosyl-L-methionine + Phosphatidyl-N-methylethanolamine <=> S-Adenosyl-L-homocysteine + Phosphatidyl-N-dimethylethanolamine (R03424, EC 2.1.1.71). Catalysed by phosphatidyl-N-methylethanolamine N-methyltransferase: 8280240.
- Phosphatidyl-N-dimethylethanolamine <=> Phosphatidylcholine. S-Adenosyl-L-methionine + Phosphatidyl-N-dimethylethanolamine <=> S-Adenosyl-L-homocysteine + Phosphatidylcholine (R01320, EC 2.1.1.71). Catalysed by phosphatidyl-N-methylethanolamine N-methyltransferase: 8280240.
- L-Glutamate 5-semialdehyde <=> L-Glutamate. L-Glutamate 5-semialdehyde + NADP+ + H2O <=> L-Glutamate + NADPH + H+ (R13148, EC 1.2.1.88). Catalysed by 1-pyrroline-5-carboxylate dehydrogenase: 8277377.
- N-Acetyl-D-glucosamine <=> N-Acetyl-D-glucosamine 6-phosphate. ATP + N-Acetyl-D-glucosamine <=> ADP + N-Acetyl-D-glucosamine 6-phosphate (R01201, EC 2.7.1.59). Catalysed by N-acetylglucosamine kinase: 8273407.
- D-Mannose <=> D-Mannose 6-phosphate. ATP + D-Mannose <=> ADP + D-Mannose 6-phosphate (R01326, EC 2.7.1.1). Catalysed by hexokinase: 8265150, 8273773, 8274337, 8274653, 8288728.
- Lactosylceramide <=> Globotriaosylceramide. UDP-D-galactose + Lactosylceramide <=> UDP + Globotriaosylceramide (R05960, EC 2.4.1.228). Catalysed by lactosylceramide 4-alpha-galactosyltransferase: 8269398, 8278556.
- UDP-glucuronate <=> UDP-D-galacturonate (R01385, EC 5.1.3.6). Catalysed by UDP-glucuronate 4-epimerase: 8270611, 8272136, 8277256, 8286895.
- Hexadecanoic acid <=> Palmitoyl-CoA. ATP + Hexadecanoic acid + CoA <=> AMP + Palmitoyl-CoA + Diphosphate (R01280, EC 6.2.1.3). Catalysed by long-chain-fatty-acid---CoA ligase: 8259099, 8267304, 8270558, 8270561, 8274120, 8275530, 8285566, 8287768, 8289703.
- Ubiquinone + NADH + H+ => Ubiquinol + NAD+. Ubiquinone + NADH + H+ + 4 H+ <=> Ubiquinol + NAD+ + 4 H+ (R11945, EC 7.1.1.2). Catalysed by NADH-ubiquinone oxidoreductase chain 1: nad1 (10221448); NADH-ubiquinone oxidoreductase chain 2: nad2 (10221400); NADH-ubiquinone oxidoreductase chain 3: nad3 (10221422); NADH-ubiquinone oxidoreductase chain 4: nad4 (10221437); NADH-ubiquinone oxidoreductase chain 4L: nad4L (10221406); NADH-ubiquinone oxidoreductase chain 5: nad5 (10221447), 8267601; NADH-ubiquinone oxidoreductase chain 6: nad6 (10221446); NADH dehydrogenase (ubiquinone) Fe-S protein 1: 8272194; NADH dehydrogenase (ubiquinone) Fe-S protein 2: nad7 (10221393); NADH dehydrogenase (ubiquinone) Fe-S protein 3: nad9 (10221435); NADH dehydrogenase (ubiquinone) Fe-S protein 7: 8275617; NADH dehydrogenase (ubiquinone) Fe-S protein 8: 8271421; NADH dehydrogenase (ubiquinone) flavoprotein 1: 8278414; NADH dehydrogenase (ubiquinone) flavoprotein 2: 8274725; NAD(P)H-quinone oxidoreductase subunit 1: ndhA (11542387); NAD(P)H-quinone oxidoreductase subunit 2: ndhB (11542366), ndhB (11542401); NAD(P)H-quinone oxidoreductase subunit 3: ndhC (11542320); NAD(P)H-quinone oxidoreductase subunit 4: ndhD (11542382); NAD(P)H-quinone oxidoreductase subunit 4L: ndhE (11542384); NAD(P)H-quinone oxidoreductase subunit 5: ndhF (11542378); NAD(P)H-quinone oxidoreductase subunit 6: ndhG (11542385); NAD(P)H-quinone oxidoreductase subunit H: ndhH (11542388); NAD(P)H-quinone oxidoreductase subunit I: ndhI (11542386); NAD(P)H-quinone oxidoreductase subunit J: ndhJ (11542318).
- Ubiquinone + Succinate <=> Ubiquinol + Fumarate (R13223, EC 1.3.5.1). Catalysed by succinate dehydrogenase (ubiquinone) flavoprotein subunit: 8283123; succinate dehydrogenase (ubiquinone) iron-sulfur subunit: 8260328, 8261837.
- D-Ribose 5-phosphate <=> 5-Phospho-alpha-D-ribose 1-diphosphate. ATP + D-Ribose 5-phosphate <=> AMP + 5-Phospho-alpha-D-ribose 1-diphosphate (R01049, EC 2.7.6.1). Catalysed by ribose-phosphate pyrophosphokinase: 8266684, 8289057, 8289061.
- (Glc)3 (GlcNAc)2 (Man)9 (PP-Dol)1 + Protein asparagine <=> Dolichyl diphosphate + (Glc)3 (GlcNAc)2 (Man)9 (Asn)1. Protein asparagine + G00008 <=> Dolichyl diphosphate + G00009 (R05976, EC 2.4.99.18). Catalysed by dolichyl-diphosphooligosaccharide---protein glycosyltransferase: 8264499, 8268310; dolichyl-diphosphooligosaccharide---protein glycosyltransferase subunit 1 (ribophorin I): 8266421, 8273648; dolichyl-diphosphooligosaccharide---protein glycosyltransferase subunit 2 (ribophorin II): 8283873; dolichyl-diphosphooligosaccharide---protein glycosyltransferase subunit DAD1/OST2: 8278516, 8279152; dolichyl-diphosphooligosaccharide---protein glycosyltransferase subunit DDOST/WBP1: 8279531, 8283805.
- ADP + Orthophosphate <=> ATP + H2O. ATP + H2O <=> ADP + Orthophosphate (R00086, EC 3.6.1.15, 3.6.1.5). Catalysed by apyrase: 8268694, 8281804; nucleoside-triphosphatase: 8281312; apyrase: 8260949.
- Plastoquinol + Oxidized plastocyanin => Plastoquinone + Reduced plastocyanin. Plastoquinol + 2 Oxidized plastocyanin + 2 H+ <=> Plastoquinone + 2 Reduced plastocyanin + 4 H+ (R03817, EC 7.1.1.6). Catalysed by cytochrome b6-f complex iron-sulfur subunit: 8287590.
- Plastoquinone + H2O => Plastoquinol + Oxygen. 2 H2O + 2 Plastoquinone + 4 hn <=> Oxygen + 2 Plastoquinol (R09503, EC 1.10.3.9). Catalysed by photosystem II P680 reaction center D1 protein: psbA (11542408), 8259252; photosystem II P680 reaction center D2 protein: psbD (11542303).
- Reduced plastocyanin + Oxidized ferredoxin => Oxidized plastocyanin + Reduced ferredoxin. Reduced plastocyanin + Oxidized ferredoxin + hn <=> Oxidized plastocyanin + Reduced ferredoxin (R09542, EC 1.97.1.12). Catalysed by photosystem I P700 chlorophyll a apoprotein A1: psaA (11542311); photosystem I P700 chlorophyll a apoprotein A2: psaB (11542310); photosystem I iron-sulfur center: psaC (11542383).
- D-Ribose 5-phosphate + D-Glyceraldehyde 3-phosphate + L-Glutamine <=> Pyridoxal phosphate. D-Ribose 5-phosphate + D-Glyceraldehyde 3-phosphate + L-Glutamine <=> Pyridoxal phosphate + L-Glutamate + 3 H2O + Orthophosphate (R10089, EC 4.3.3.6). Catalysed by pyridoxal 5'-phosphate synthase pdxS subunit: 8265048, 8274511, 8286459; pyridoxal 5'-phosphate synthase pdxT subunit: 8263150.
- L-Lysine <=> N6-(L-1,3-Dicarboxypropyl)-L-lysine. N6-(L-1,3-Dicarboxypropyl)-L-lysine + NADP+ + H2O <=> L-Lysine + 2-Oxoglutarate + NADPH + H+ (R00716, EC 1.5.1.8). Catalysed by alpha-aminoadipic semialdehyde synthase: 8259021.
- N6-(L-1,3-Dicarboxypropyl)-L-lysine <=> L-2-Aminoadipate 6-semialdehyde. N6-(L-1,3-Dicarboxypropyl)-L-lysine + NAD+ + H2O <=> L-Glutamate + L-2-Aminoadipate 6-semialdehyde + NADH + H+ (R02313, EC 1.5.1.9). Catalysed by alpha-aminoadipic semialdehyde synthase: 8259021.
- L-2-Aminoadipate 6-semialdehyde <=> L-2-Aminoadipate. L-2-Aminoadipate 6-semialdehyde + NAD+ + H2O <=> L-2-Aminoadipate + NADH + H+ (R03102, EC 1.2.1.31). Catalysed by aldehyde dehydrogenase family 7 member A1: 8259358.
- L-2-Aminoadipate 6-semialdehyde <=> L-2-Aminoadipate. L-2-Aminoadipate 6-semialdehyde + NADP+ + H2O <=> L-2-Aminoadipate + NADPH + H+ (R03103, EC 1.2.1.31). Catalysed by aldehyde dehydrogenase family 7 member A1: 8259358.
- 2-Oxoadipate <=> Glutaryl-CoA. 2-Oxoadipate + CoA + NAD+ <=> Glutaryl-CoA + CO2 + NADH + H+ (R01933, EC 1.2.1.-). Catalysed by dihydrolipoyl dehydrogenase: 8258791, 8261311; 2-oxoglutarate dehydrogenase E2 component (dihydrolipoamide succinyltransferase): 8266247.
- Malonyl-[acyl-carrier protein] + Hexadecanoyl-[acp] <=> 3-Oxostearoyl-[acp]. Hexadecanoyl-[acp] + Malonyl-[acyl-carrier protein] <=> 3-Oxostearoyl-[acp] + Acyl-carrier protein + CO2 (R07762, EC 2.3.1.179). Catalysed by 3-oxoacyl-[acyl-carrier-protein] synthase II: 8259064, 8264135, 8265579, 8286246.
- 3-Oxostearoyl-[acp] <=> (3R)-3-Hydroxyoctadecanoyl-[acyl-carrier protein]. 3-Oxostearoyl-[acp] + NADPH + H+ <=> (3R)-3-Hydroxyoctadecanoyl-[acyl-carrier protein] + NADP+ (R07763, EC 1.1.1.100). Catalysed by 3-oxoacyl-[acyl-carrier protein] reductase: 8266344, 8276521, 8276522, 8276529, 8278455.
- (3R)-3-Hydroxyoctadecanoyl-[acyl-carrier protein] <=> (2E)-Octadecenoyl-[acp]. (3R)-3-Hydroxyoctadecanoyl-[acyl-carrier protein] <=> (2E)-Octadecenoyl-[acp] + H2O (R07764, EC 2.3.1.-, 4.2.1.-). Catalysed by 3-hydroxyacyl-[acyl-carrier-protein] dehydratase: 8274813.
- (2E)-Octadecenoyl-[acp] <=> Octadecanoyl-[acyl-carrier protein]. (2E)-Octadecenoyl-[acp] + NADH + H+ <=> Octadecanoyl-[acyl-carrier protein] + NAD+ (R07765, EC 1.3.1.9). Catalysed by enoyl-[acyl-carrier protein] reductase I: 8266286, 8280423.
- Octadecanoyl-[acyl-carrier protein] <=> Octadecanoic acid. Octadecanoyl-[acyl-carrier protein] + H2O <=> Acyl-carrier protein + Octadecanoic acid (R08163, EC 3.1.2.14). Catalysed by fatty acyl-ACP thioesterase A: 8279047.
- Octanoyl-[acp] <=> Octanoic acid. Octanoyl-[acp] + H2O <=> Acyl-carrier protein + Octanoic acid (R08157, EC 3.1.2.21). Catalysed by fatty acyl-ACP thioesterase B: 8269197, 8271338, 8278580.
- Decanoyl-[acp] <=> Decanoic acid. Decanoyl-[acp] + H2O <=> Acyl-carrier protein + Decanoic acid (R08158, EC 3.1.2.21). Catalysed by fatty acyl-ACP thioesterase B: 8269197, 8271338, 8278580.
- Tetradecanoyl-[acp] <=> Tetradecanoic acid. Tetradecanoyl-[acp] + H2O <=> Acyl-carrier protein + Tetradecanoic acid (R08159, EC 3.1.2.14). Catalysed by fatty acyl-ACP thioesterase B: 8269197, 8271338, 8278580.
- Hexadecanoyl-[acp] <=> Hexadecanoic acid. Hexadecanoyl-[acp] + H2O <=> Acyl-carrier protein + Hexadecanoic acid (R01706, EC 3.1.2.14). Catalysed by fatty acyl-ACP thioesterase B: 8269197, 8271338, 8278580.
- Hexadecanoic acid <=> Palmitoyl-CoA. Palmitoyl-CoA + H2O <=> CoA + Hexadecanoic acid (R01274, EC 3.1.2.2, 3.1.2.22). Catalysed by acyl-coenzyme A thioesterase 1/2/4: 8261870; palmitoyl-protein thioesterase: 8265795, 8286616.
- Palmitoyl-CoA + Retinol <=> CoA + Retinyl palmitate (R02367, EC 2.3.1.76). Catalysed by diacylglycerol O-acyltransferase 1: 8272569.
- Retinol <=> Retinal. Retinol + NAD+ <=> Retinal + NADH + H+ (R02124, EC 1.1.1.1). Catalysed by alcohol dehydrogenase: 8262224, 8288858; S-(hydroxymethyl)glutathione dehydrogenase / alcohol dehydrogenase: 8267871, 8276130.
- Links beta-Carotene and Zeaxanthin. beta-Carotene + 4 Reduced ferredoxin + 2 H+ + 2 Oxygen <=> Zeaxanthin + 4 Oxidized ferredoxin + 2 H2O (R09747, EC 1.14.15.24). Catalysed by beta-carotene 3-hydroxylase: 8277101, 8287423.
- Links Retinol and Retinyl ester. Acyl-CoA + Retinol <=> CoA + Retinyl ester (R02366, EC 2.3.1.76). Catalysed by diacylglycerol O-acyltransferase 1: 8272569.
- 11-cis-Retinol <=> 11-cis-Retinyl palmitate. Palmitoyl-CoA + 11-cis-Retinol <=> CoA + 11-cis-Retinyl palmitate (R08381, EC 2.3.1.76). Catalysed by diacylglycerol O-acyltransferase 1: 8272569.
- Retinol <=> Retinal. Retinol + NADP+ <=> Retinal + NADPH + H+ (R08379, EC 1.1.1.300). Catalysed by dehydrogenase/reductase SDR family member 4: 8277955; retinol dehydrogenase 12: 8269384.
- Hexadecanoic acid <=> 16-Hydroxypalmitate. Hexadecanoic acid + [Reduced NADPH---hemoprotein reductase] + Oxygen <=> 16-Hydroxypalmitate + [Oxidized NADPH---hemoprotein reductase] + H2O (R09451, EC 1.14.14.80, 1.14.-.-). Catalysed by fatty acid omega-hydroxylase: 8261894, 8287395; long-chain fatty acid omega-monooxygenase: 8281833.
- CoA <=> Acyl-carrier protein. CoA + Apo-[acyl-carrier protein] <=> Adenosine 3',5'-bisphosphate + Acyl-carrier protein (R01625, EC 2.7.8.-). Catalysed by 4'-phosphopantetheinyl transferase: 8263187, 8264735.
- Pantetheine 4'-phosphate <=> Dephospho-CoA. Dephospho-CoA + H2O <=> Pantetheine 4'-phosphate + AMP (R03036, EC 3.6.1.9). Catalysed by ectonucleotide pyrophosphatase/phosphodiesterase family member 1/3: 8272539.
- Hexadecanoyl-[acp] <=> Hexadecenoyl-[acyl-carrier protein]. Hexadecanoyl-[acp] + 2 Reduced ferredoxin + Oxygen + 2 H+ <=> Hexadecenoyl-[acyl-carrier protein] + 2 Oxidized ferredoxin + 2 H2O (R08161, EC 1.14.19.2). Catalysed by acyl-[acyl-carrier protein] desaturase: 107262125, 8263458, 8271760, 8277360.
- Hexadecenoyl-[acyl-carrier protein] <=> (9Z)-Hexadecenoic acid. Hexadecenoyl-[acyl-carrier protein] + H2O <=> Acyl-carrier protein + (9Z)-Hexadecenoic acid (R08162, EC 3.1.2.14). Catalysed by fatty acyl-ACP thioesterase A: 8279047.
- Acetyl-CoA <=> Malonyl-CoA. Malonyl-CoA <=> Acetyl-CoA + CO2 (R00233, EC 4.1.1.9). Catalysed by malonyl-CoA decarboxylase: 8277976.
- Malonyl-CoA <=> Very-long-chain 3-oxoacyl-CoA. Very-long-chain acyl-CoA + Malonyl-CoA <=> Very-long-chain 3-oxoacyl-CoA + CO2 + CoA (R10825, EC 2.3.1.199). Catalysed by 3-ketoacyl-CoA synthase: 8258614, 8262680, 8262681, 8266006, 8266007, 8266305, 8271426, 8273206, 8276218, 8278744, 8280191, 8280192, 8280193, 8283500, 8285180, 8285787, 8287224, 8288936.
- Acetoacetyl-CoA <=> (S)-3-Hydroxybutanoyl-CoA. (S)-3-Hydroxybutanoyl-CoA + NADP+ <=> Acetoacetyl-CoA + NADPH + H+ (R01976, EC 1.1.1.157). Catalysed by 3-hydroxybutyryl-CoA dehydrogenase: 8277278.
- Episterol <=> 5,7,24(28)-Ergostatrienol. Episterol + 2 Ferrocytochrome b5 + Oxygen + 2 H+ <=> 5,7,24(28)-Ergostatrienol + 2 Ferricytochrome b5 + 2 H2O (R07505). Catalysed by Delta7-sterol 5-desaturase: 8261209.
- 24-Methylenecholesterol <=> 24-epi-Campesterol. 24-Methylenecholesterol + NADPH + H+ <=> 24-epi-Campesterol + NADP+ (R11096, EC 1.3.1.-). Catalysed by Delta24-sterol reductase: 8270547, 8286535.
- Carnosine <=> beta-Alanyl-N(pi)-methyl-L-histidine. S-Adenosyl-L-methionine + Carnosine <=> S-Adenosyl-L-homocysteine + beta-Alanyl-N(pi)-methyl-L-histidine (R02144, EC 2.1.1.22). Catalysed by carnosine N-methyltransferase: 8270530.
- Methylmalonate <=> (R)-Methylmalonyl-CoA. Methylmalonate + CoA + ATP <=> (R)-Methylmalonyl-CoA + AMP + Diphosphate (R03383, EC 6.2.1.-). Catalysed by malonyl-CoA/methylmalonyl-CoA synthetase: 8273830.
- Propanoyl-CoA <=> 2-Methylacetoacetyl-CoA. Propanoyl-CoA + Acetyl-CoA <=> CoA + 2-Methylacetoacetyl-CoA (R00927, EC 2.3.1.16). Catalysed by acetyl-CoA acyltransferase 1: 8265629, 8275360.
- Propanoyl-CoA <=> Enzyme N6-(S-propyldihydrolipoyl)lysine. Propanoyl-CoA + Enzyme N6-(dihydrolipoyl)lysine <=> CoA + Enzyme N6-(S-propyldihydrolipoyl)lysine (R10998, EC 2.3.1.168). Catalysed by 2-oxoisovalerate dehydrogenase E2 component (dihydrolipoyl transacylase): 8278755.
- L-Glutamate <=> L-Glutamine. L-Glutamine + H2O <=> L-Glutamate + Ammonia (R00256, EC 6.3.5.5). Catalysed by carbamoyl-phosphate synthase large subunit: 8285997; carbamoyl-phosphate synthase small subunit: 8262697.
- 2-Oxoglutaramate <=> 2-Oxoglutarate. 2-Oxoglutaramate + H2O <=> 2-Oxoglutarate + Ammonia (R00269, EC 3.5.1.3). Catalysed by omega-amidase: 8258563.
- 2-Oxoglutarate <=> L-Glutamate. 2 L-Glutamate + NAD+ <=> L-Glutamine + 2-Oxoglutarate + NADH + H+ (R00093, EC 1.4.1.14). Catalysed by glutamate synthase (NADH): 8274353.
- L-Glutamate <=> (S)-1-Pyrroline-5-carboxylate. (S)-1-Pyrroline-5-carboxylate + NAD+ + 2 H2O <=> L-Glutamate + NADH + H+ (R00707, EC 1.2.1.88). Catalysed by 1-pyrroline-5-carboxylate dehydrogenase: 8277377.
- 2-Oxoglutarate <=> L-Glutamate. L-Glutamate + NAD+ + H2O <=> 2-Oxoglutarate + Ammonia + NADH + H+ (R00243, EC 1.4.1.3). Catalysed by glutamate dehydrogenase (NAD(P)+): 8276507, 8283231, 8289684.
- Glyoxylate <=> Glycolate. Glycolate + NADP+ <=> Glyoxylate + NADPH + H+ (R00465, EC 1.1.1.79). Catalysed by glyoxylate/hydroxypyruvate reductase: 8258475, 8258477, 8272488; glyoxylate/succinic semialdehyde reductase: 8284718, 8288307.
- (4R)-4-Hydroxy-2-oxoglutarate <=> L-erythro-4-Hydroxyglutamate. L-erythro-4-Hydroxyglutamate + 2-Oxoglutarate <=> (4R)-4-Hydroxy-2-oxoglutarate + L-Glutamate (R05052, EC 2.6.1.1). Catalysed by aspartate aminotransferase, chloroplastic: 8274213; aspartate aminotransferase, cytoplasmic: 8268349, 8271205, 8271206; aspartate aminotransferase, mitochondrial: 8269363, 8271160.
- L-erythro-4-Hydroxyglutamate <=> L-1-Pyrroline-3-hydroxy-5-carboxylate. L-1-Pyrroline-3-hydroxy-5-carboxylate + NAD+ + 2 H2O <=> L-erythro-4-Hydroxyglutamate + NADH + H+ (R04444, EC 1.2.1.88). Catalysed by 1-pyrroline-5-carboxylate dehydrogenase: 8277377.
- L-erythro-4-Hydroxyglutamate <=> L-1-Pyrroline-3-hydroxy-5-carboxylate. L-1-Pyrroline-3-hydroxy-5-carboxylate + NADP+ + 2 H2O <=> L-erythro-4-Hydroxyglutamate + NADPH + H+ (R04445, EC 1.2.1.88). Catalysed by 1-pyrroline-5-carboxylate dehydrogenase: 8277377.
- L-erythro-4-Hydroxyglutamate <=> L-4-Hydroxyglutamate semialdehyde. L-erythro-4-Hydroxyglutamate + NADH + H+ <=> L-4-Hydroxyglutamate semialdehyde + NAD+ + H2O (R05051, EC 1.2.1.88). Catalysed by 1-pyrroline-5-carboxylate dehydrogenase: 8277377.
- L-Serine + Glyoxylate <=> Glycine + Hydroxypyruvate. L-Serine + Pyruvate <=> Hydroxypyruvate + L-Alanine (R00585, EC 2.6.1.51). Catalysed by alanine-glyoxylate transaminase / serine-glyoxylate transaminase / serine-pyruvate transaminase: 8286122.
- Pyridoxine <=> Pyridoxine phosphate. ATP + Pyridoxine <=> ADP + Pyridoxine phosphate (R01909, EC 2.7.1.35). Catalysed by pyridoxine kinase: 8273858.
- Pyridoxine <=> Pyridoxine phosphate. Pyridoxine + Orthophosphate <=> Pyridoxine phosphate + H2O (R01911, EC 3.1.3.74). Catalysed by pyridoxal phosphate phosphatase PHOSPHO2: 8265082, 8266981, 8266982, 8275612, 8287892.
- Glycine <=> L-Threonine. L-Threonine <=> Glycine + Acetaldehyde (R00751, EC 4.1.2.48). Catalysed by threonine aldolase: 8258622.
- alpha-Aminopropiononitrile <=> Alanine. alpha-Aminopropiononitrile + 2 H2O <=> Alanine + Ammonia (R03542, EC 3.5.5.1). Catalysed by nitrilase: 8268610.
- gamma-Amino-gamma-cyanobutanoate <=> Glutamate. gamma-Amino-gamma-cyanobutanoate + 2 H2O <=> Glutamate + Ammonia (R01887, EC 3.5.5.1). Catalysed by nitrilase: 8268610.
- Hydrogen cyanide + L-Cysteine <=> 3-Cyano-L-alanine. L-Cysteine + Hydrogen cyanide <=> Hydrogen sulfide + 3-Cyano-L-alanine (R03524, EC 4.4.1.9). Catalysed by L-3-cyanoalanine synthase/ cysteine synthase: 8261899, 8278514.
- 3-Cyano-L-alanine <=> L-Aspartate. 3-Cyano-L-alanine + 2 H2O <=> L-Aspartate + Ammonia (R00486, EC 3.5.5.4). Catalysed by beta-cyano-L-alanine hydratase/nitrilase: 8263319, 8263320, 8263321, 8263322.
- Acetate <=> Acetyl adenylate. ATP + Acetate <=> Diphosphate + Acetyl adenylate (R00316, EC 6.2.1.1). Catalysed by acetyl-CoA synthetase: 8273050; acetate/butyrate---CoA ligase: 8258785, 8258786.
- Acetyl adenylate <=> Acetyl-CoA. Acetyl adenylate + CoA <=> AMP + Acetyl-CoA (R00236, EC 6.2.1.1). Catalysed by acetyl-CoA synthetase: 8273050; acetate/butyrate---CoA ligase: 8258785, 8258786.
- Acetaldehyde <=> Acetate. Acetaldehyde + NAD+ + H2O <=> Acetate + NADH + H+ (R00710, EC 1.2.1.3). Catalysed by aldehyde dehydrogenase (NAD+): 107262387, 8277775, 8282568, 8282865, 8289031; aldehyde dehydrogenase family 7 member A1: 8259358.
- (R)-Lactate <=> Methylglyoxal. (R)-Lactate <=> Methylglyoxal + H2O (R09796, EC 4.2.1.130). Catalysed by D-lactate dehydratase: 8277864, 8277865.
- Pyruvate <=> (R)-Lactate. (R)-Lactate + 2 Ferricytochrome c <=> Pyruvate + 2 Ferrocytochrome c + 2 H+ (R00197, EC 1.1.2.4). Catalysed by D-lactate dehydrogenase (cytochrome): 8259806.
- Acetyl phosphate <=> Acetate. Acetyl phosphate + H2O <=> Acetate + Orthophosphate (R00317, EC 3.6.1.7). Catalysed by acylphosphatase: 8284487.
- Pyruvate <=> Acetyl-CoA. Pyruvate + CoA + NAD+ <=> Acetyl-CoA + CO2 + NADH + H+ (R00209, EC 1.2.1.104). Catalysed by pyruvate dehydrogenase E1 component subunit alpha: 8265173, 8270364; pyruvate dehydrogenase E1 component subunit beta: 8264092, 8275015; dihydrolipoyl dehydrogenase: 8258791, 8261311; pyruvate dehydrogenase E2 component (dihydrolipoyllysine-residue acetyltransferase): 8262738, 8269690, 8279006, 8284695.
- Pyruvate <=> (S)-Lactate. (S)-Lactate + NAD+ <=> Pyruvate + NADH + H+ (R00703, EC 1.1.1.27). Catalysed by L-lactate dehydrogenase: 8276935, 8276936.
- Pyruvate <=> L-Cysteine. L-Cysteine + H2O <=> Hydrogen sulfide + Pyruvate + Ammonia (R00782, EC 4.4.1.13, 4.4.1.28). Catalysed by cysteine-S-conjugate beta-lyase: 8273083; L-cysteine desulfhydrase: 8265875, 8274960.
- L-Cystine <=> Thiocysteine. L-Cystine + H2O <=> Pyruvate + Ammonia + Thiocysteine (R02408, EC 4.4.1.13). Catalysed by cysteine-S-conjugate beta-lyase: 8273083.
- L-Cysteate <=> 3-Sulfopyruvate. L-Cysteate + 2-Oxoglutarate <=> 3-Sulfopyruvate + L-Glutamate (R02433, EC 2.6.1.1). Catalysed by aspartate aminotransferase, chloroplastic: 8274213; aspartate aminotransferase, cytoplasmic: 8268349, 8271205, 8271206; aspartate aminotransferase, mitochondrial: 8269363, 8271160.
- Pyruvate <=> Mercaptopyruvate. Mercaptopyruvate + Thioredoxin <=> Hydrogen sulfide + Pyruvate + Thioredoxin disulfide (R03105, EC 2.8.1.2). Catalysed by thiosulfate/3-mercaptopyruvate sulfurtransferase: 8272587.
- D-Cysteine <=> Pyruvate. D-Cysteine + H2O <=> Hydrogen sulfide + Ammonia + Pyruvate (R01874, EC 4.4.1.15). Catalysed by D-cysteine desulfhydrase: 8285458, 8289107.
- 3-Sulfinylpyruvate <=> 3-Sulfino-L-alanine. 3-Sulfino-L-alanine + 2-Oxoglutarate <=> 3-Sulfinylpyruvate + L-Glutamate (R02619, EC 2.6.1.1). Catalysed by aspartate aminotransferase, chloroplastic: 8274213; aspartate aminotransferase, cytoplasmic: 8268349, 8271205, 8271206; aspartate aminotransferase, mitochondrial: 8269363, 8271160.
- L-Cysteine + [Enzyme]-cysteine <=> [Enzyme]-S-sulfanylcysteine. [Enzyme]-cysteine + L-Cysteine <=> [Enzyme]-S-sulfanylcysteine + L-Alanine (R07460, EC 2.8.1.7). Catalysed by cysteine desulfurase: 8275935.
- 3-Sulfino-L-alanine <=> Hypotaurine. 3-Sulfino-L-alanine <=> Hypotaurine + CO2 (R02466, EC 4.1.1.15). Catalysed by glutamate decarboxylase: 8258740, 8258742, 8289124.
- Taurine <=> L-Cysteate. L-Cysteate <=> Taurine + CO2 (R01682, EC 4.1.1.15). Catalysed by glutamate decarboxylase: 8258740, 8258742, 8289124.
- Hypotaurine <=> Taurine. Hypotaurine + NADPH + H+ + Oxygen <=> Taurine + NADP+ + H2O (R12959, EC 1.8.1.-). Catalysed by dimethylaniline monooxygenase (N-oxide forming) / hypotaurine monooxygenase: 8258616, 8259061, 8259719, 8259720, 8259721, 8259722, 8273603, 8277628.
- Mercaptopyruvate <=> L-Cysteine. L-Cysteine + 2-Oxoglutarate <=> Mercaptopyruvate + Glutamate (R00896, EC 2.6.1.1). Catalysed by aspartate aminotransferase, chloroplastic: 8274213; aspartate aminotransferase, cytoplasmic: 8268349, 8271205, 8271206; aspartate aminotransferase, mitochondrial: 8269363, 8271160.
- Phosphoenolpyruvate <=> Pyruvate. Nucleoside triphosphate + Pyruvate <=> NDP + Phosphoenolpyruvate (R02320, EC 2.7.1.40). Catalysed by pyruvate kinase: 8260411, 8260756, 8263597, 8268911, 8268912, 8274371, 8274900, 8276535, 8277060, 8280200, 8282154, 8284630.
- Oxaloacetate <=> L-Aspartate. L-Aspartate + H2O + Oxygen <=> Oxaloacetate + Ammonia + Hydrogen peroxide (R00357, EC 1.4.3.16). Catalysed by L-aspartate oxidase: 8271331.
- Glyoxylate <=> Glycolate. Glycolate + NAD+ <=> Glyoxylate + NADH + H+ (R00717, EC 1.1.1.29). Catalysed by glycerate dehydrogenase: 8273576.
- 2-Oxoglutarate <=> Succinyl-CoA. 2-Oxoglutarate + CoA + NAD+ <=> Succinyl-CoA + CO2 + NADH + H+ (R08549, EC 1.2.1.105). Catalysed by 2-oxoglutarate dehydrogenase E1 component: 8265989; dihydrolipoyl dehydrogenase: 8258791, 8261311; 2-oxoglutarate dehydrogenase E2 component (dihydrolipoamide succinyltransferase): 8266247.
- trans,trans-Farnesyl diphosphate <=> delta-Cadinene. trans,trans-Farnesyl diphosphate <=> delta-Cadinene + Diphosphate (R02311, EC 4.2.3.13). Catalysed by alpha-copaene/(+)-delta-cadinene synthase: 8280754.
- trans,trans-Farnesyl diphosphate <=> Squalene. 2 trans,trans-Farnesyl diphosphate + NADPH + H+ <=> Squalene + 2 Diphosphate + NADP+ (R06223, EC 2.5.1.21). Catalysed by farnesyl-diphosphate farnesyltransferase: 8284359.
- trans,trans-Farnesyl diphosphate <=> Nerolidol. trans,trans-Farnesyl diphosphate + H2O <=> Nerolidol + Diphosphate (R08374, EC 4.2.3.48). Catalysed by (3S,6E)-nerolidol synthase: 8259987.
- Lanosterol <=> 4,4-Dimethyl-5alpha-cholesta-8,14,24-trien-3beta-ol. Lanosterol + 6 Reduced ferredoxin + 6 H+ + 3 Oxygen <=> 4,4-Dimethyl-5alpha-cholesta-8,14,24-trien-3beta-ol + Formate + 6 Oxidized ferredoxin + 4 H2O (R12323, EC 1.14.15.36). Catalysed by sterol 14alpha-demethylase: 8285703.
- Zymosterol <=> 5alpha-Cholesta-7,24-dien-3beta-ol (R04804, EC 5.3.3.5). Catalysed by cholestenol Delta-isomerase: 8285718.
- Desmosterol <=> Cholesterol. Cholesterol + NADP+ <=> Desmosterol + H+ + NADPH (R01457, EC 1.3.1.72). Catalysed by Delta24-sterol reductase: 8270547, 8286535.
- 7-Dehydrodesmosterol <=> 7-Dehydrocholesterol. 7-Dehydrodesmosterol + NADPH + H+ <=> 7-Dehydrocholesterol + NADP+ (R07507, EC 1.3.1.72). Catalysed by Delta24-sterol reductase: 8270547, 8286535.
- Lathosterol <=> 5alpha-Cholesta-7,24-dien-3beta-ol. Lathosterol + NADP+ <=> 5alpha-Cholesta-7,24-dien-3beta-ol + NADPH + H+ (R05703, EC 1.3.1.72). Catalysed by Delta24-sterol reductase: 8270547, 8286535.

This pathway is Metabolic pathways - Ricinus communis (castor bean).
KEGG pathway rcu01100
